One subsystem of NL_bin_10_pep (JianfengLiu1/Biohydrogen_GEMs_iMeta), a genome-scale metabolic model of an organism or community that the file does not name: 9 reactions and 5 genes.
The model file names no subsystems; reactions are grouped by the subsystem or pathway that their identifiers have in BiGG, VMH, KEGG or MetaCyc, so a group may be only a fragment of its pathway.

1. Aminopeptidase (pro-gly)
   H2O + L-Prolinylglycine → Glycine + L-Proline  (cytosol)
   Genes: NL_bin_10_GM000754

2. PROR
   L-Proline ⇌ D-Proline + H+  (cytosol)
   Genes: NL_bin_10_GM001048

3. Arginine deiminase, EC 3.5.3.6
   L-Arginine + H2O → L-Citrulline + Ammonium  (cytosol)
   Genes: NL_bin_10_GM001340

4. Ornithine carbamoyltransferase  catabolic
   L-Citrulline + H+ + Phosphate → Carbamoyl phosphate + Ornithine  (cytosol)

5. Ornithine transaminase, EC 2.6.1.13
   2-Oxoglutarate + Ornithine ⇌ L-Glutamate 5-semialdehyde + L-Glutamate  (cytosol)
   Genes: NL_bin_10_GM001700

6. L-glutamate 5-semialdehyde dehydratase (spontaneous)
   L-Glutamate 5-semialdehyde → 1-Pyrroline-5-carboxylate + H2O + H+  (cytosol)
   Genes: none (spontaneous)

7. 1-pyrroline-5-carboxylate dehydrogenase, EC 1.2.1.88, 1.5.1.12
   1-Pyrroline-5-carboxylate + 2 H2O + NAD+ → L-Glutamate + H+ + NADH  (cytosol)
   Genes: NL_bin_10_GM001525

8. Putrescine Transaminase, EC 2.6.1.29, 2.6.1.82
   2-Oxoglutarate + Putrescine → 4-Aminobutanal + L-Glutamate  (cytosol)
   Genes: NL_bin_10_GM001700

9. Aminobutyraldehyde dehydrogenase, EC 1.2.1.-, 1.2.1.19, 1.2.1.3
   4-Aminobutanal + H2O + NAD+ → 4-Aminobutanoate + 2 H+ + NADH  (cytosol)

Subsystem: Arginine and proline metabolism